AGORA2 Enterococcus faecalis T18: NAD metabolism
Organism: Enterococcus faecalis T18
11 reactions and 9 genes.

1. NAD Kinase, EC 2.7.1.23
   ATP + Nicotinamide adenine dinucleotide => ADP + proton + Nicotinamide adenine dinucleotide phosphate  (cytosol)
   Genes: WMY_RS14265

2. NAD kinase (dTTP), EC 2.7.1.23
   dTTP + Nicotinamide adenine dinucleotide => dTDP + proton + Nicotinamide adenine dinucleotide phosphate  (cytosol)
   Genes: WMY_RS14265

3. NADH peroxidase
   Hydrogen peroxide + proton + Nicotinamide adenine dinucleotide - reduced => 2 Water + Nicotinamide adenine dinucleotide  (cytosol)
   Genes: WMY_RS11570

4. Purine-Nucleoside Phosphorylase, EC 2.4.2.-, 2.4.2.1
   hydrogenphosphate + N-Ribosylnicotinamide <=> proton + Nicotinamide + alpha-D-Ribose 1-phosphate  (cytosol)
   Genes: (WMY_RS04085 or WMY_RS04090) or WMY_RS04085

5. nicotinamidase, EC 3.5.1.19
   Water + Nicotinamide => Nicotinate + Ammonium  (cytosol)
   Genes: WMY_RS16605

6. NAPRTase, EC 2.4.2.11
   proton + Nicotinate + 5-Phospho-alpha-D-ribose 1-diphosphate => Nicotinate D-ribonucleotide + Diphosphate  (cytosol)
   Genes: WMY_RS14060

7. Nicotinate-Nucleotide Adenylyltransferase, EC 2.7.7.1, 2.7.7.18
   ATP + proton + Nicotinate D-ribonucleotide => Deamino-NAD+ + Diphosphate  (cytosol)
   Genes: 1169296.3.2276_4.peg

8. NAD synthase (nh3), EC 6.3.1.5, 6.3.5.1
   ATP + Deamino-NAD+ + Ammonium => AMP + proton + Nicotinamide adenine dinucleotide + Diphosphate  (cytosol)
   Genes: 1169296.3.2101.peg

9. Nicotinate-nucleotide dimethylbenzimidazole phosphoribosyltransferase, EC 2.4.2.21
   5,6-Dimethylbenzimidazole + Nicotinate D-ribonucleotide => N1-(5-Phospho-alpha-D-ribosyl)-5,6-dimethylbenzimidazole + proton + Nicotinate  (cytosol)

10. nucleotide phosphatase, EC 2.4.2.1
   proton + Nicotinate + alpha-D-Ribose 1-phosphate <=> Nicotinate D-ribonucleoside + hydrogenphosphate  (cytosol)
   Genes: WMY_RS04085 or WMY_RS04090

11. Nicotinate D-Ribonucleotide Phosphohydrolase, EC 3.1.3.-, 3.1.3.5
   Water + Nicotinate D-ribonucleotide => Nicotinate D-ribonucleoside + hydrogenphosphate  (cytosol)
   Genes: WMY_RS03720

Genes: WMY_RS14265, 1169296.3.2101.peg, WMY_RS14060, WMY_RS16605, 1169296.3.2276_4.peg, WMY_RS04085, WMY_RS04090, WMY_RS11570, WMY_RS03720